Porphyrin and chlorophyll metabolism in an organism or community that the file does not name
Subsystem of ModelinRefCondition_pram_c (bgoli/cbmpy-dev), a genome-scale metabolic model of an organism or community that the file does not name. It holds 19 reactions.
The model file names no subsystems; reactions are grouped by the subsystem or pathway that their identifiers have in BiGG, VMH, KEGG or MetaCyc, so a group may be only a fragment of its pathway.

1. precorrin-6A reductase (PC6AR), EC 1.3.1.54
   H+ + Nicotinamide adenine dinucleotide phosphate - reduced + Precorrin 6A -> Nicotinamide adenine dinucleotide phosphate + Precorrin 6B  (cytosol)

2. precorrin-6Y C5,15-methyltransferase (decarboxylating) (PC6YM), EC 2.1.1.132
   2 S-Adenosyl-L-methionine + Precorrin 6B -> 2 H+ + CO2 + 2 S-Adenosyl-L-homocysteine + Precorrin 8  (cytosol)

3. Hydrogenobyrinate  <=> Hydrogenobyrinate a,c diamide (R05224)
   2 ATP + H2O + 2 L-Glutamine + Reduced ferredoxin + Hydrogenobyrinate -> 2 ADP + H+ + Diphosphate + 2 L-Glutamate + Oxidized ferredoxin + Hydrogenobyrinate a,c diamide  (cytosol)

4. chlorophyll a synthase (CHPHYS), EC 2.5.1.62
   H+ + Chlorophyllide a + Phytyl diphosphate -> Diphosphate + Chlorophyll a  (cytosol)

5. precorrin-2 C20-methyltransferase (PC20M), EC 2.1.1.130
   S-Adenosyl-L-methionine + dihydrosirohydrochlorin -> H+ + S-Adenosyl-L-homocysteine + Precorrin 3 A  (cytosol)

6. Precorrin 3A + Oxygen <=> Precorrin 3B (R05217)
   H+ + 0.5 O2 + Precorrin 3 A -> Precorrin 3B  (cytosol)

7. precorrin-3B C17-methyltransferase (PC17M), EC 2.1.1.131
   S-Adenosyl-L-methionine + Precorrin 3B -> 3 H+ + S-Adenosyl-L-homocysteine + Precorrin 4  (cytosol)

8. precorrin-4 C11-methyltransferase (PC11M), EC 2.1.1.133
   S-Adenosyl-L-methionine + Precorrin 4 -> H+ + S-Adenosyl-L-homocysteine + Precorrin 5  (cytosol)

9. cob(I)yrinic acid a,c-diamide adenosyltransferase (CYRDAAT), EC 2.5.1.17
   ATP + H+ + Cob(I)yrinate a,c diamide -> Adenosyl cobyrinate diamide + Inorganic triphosphate  (cytosol)

10. uroporphyrinogen decarboxylase (uroporphyrinogen I) (UPPDC2), EC 4.1.1.37
   4 H+ + Uroporphyrinogen I -> 4 CO2 + Coproporphyrinogen I  (cytosol)

11. Mg-protoporphyrin IX magnesium-lyase (MPML), EC 6.6.1.1
   ATP + H2O + Protoporphyrin + magnesium <-> ADP + 3 H+ + Phosphate + Magnesium protoporphyrin  (cytosol)

12. S-adenosyl-L-methionine_magnesium-protoporphyrin-IX O-methyltransferase (MPOMT), EC 2.1.1.11
   S-Adenosyl-L-methionine + Magnesium protoporphyrin -> S-Adenosyl-L-homocysteine + Magnesium protoporphyrin monomethyl ester  (cytosol)

13. magnesium-protoporphyrin-IX 13-monomethyl ester,NADPH_h2o oxidoreductase (hydroxylating) (MPOMC2)
   H2O + Nicotinamide adenine dinucleotide phosphate + Magnesium protoporphyrin monomethyl ester -> H+ + Nicotinamide adenine dinucleotide phosphate - reduced + 13(1)-Hydroxy-magnesium-protoporphyrin IX 13-monomethyl ester  (cytosol)

14. magnesium-protoporphyrin-IX 13-monomethyl ester,NADPH_oxygen oxidoreductase (hydroxylating) (MPOMMM), EC 1.14.13.81
   H+ + O2 + Nicotinamide adenine dinucleotide phosphate - reduced + 13(1)-Hydroxy-magnesium-protoporphyrin IX 13-monomethyl ester -> 2 H2O + Nicotinamide adenine dinucleotide phosphate + 13(1)-Oxo-magnesium-protoporphyrin IX 13-monomethyl ester  (cytosol)

15. magnesium-protoporphyrin-IX 13-monomethyl ester NADPH_oxygen oxidoreductase (hydroxylating) (MPOMOR), EC 1.14.13.81
   H+ + O2 + Nicotinamide adenine dinucleotide phosphate - reduced + 13(1)-Oxo-magnesium-protoporphyrin IX 13-monomethyl ester -> 2 H2O + Nicotinamide adenine dinucleotide phosphate + Divinylprotochlorophyllide  (cytosol)

16. divinyl protochlorophyllide a 8-vinyl-reductase (DVOCHR), EC 1.3.1.75
   H+ + Nicotinamide adenine dinucleotide phosphate - reduced + Divinylprotochlorophyllide -> Nicotinamide adenine dinucleotide phosphate + Protochlorophyllide  (cytosol)

17. magnesium-protoporphyrin-IX 13-monomethyl ester,NADPH (MPOMOR2)
   Nicotinamide adenine dinucleotide phosphate + 13(1)-Oxo-magnesium-protoporphyrin IX 13-monomethyl ester -> H+ + Nicotinamide adenine dinucleotide phosphate - reduced + Divinylprotochlorophyllide  (cytosol)

18. magnesium-protoporphyrin-IX 13-monomethyl ester,NADPH (MPOMMM2)
   Nicotinamide adenine dinucleotide phosphate + 13(1)-Hydroxy-magnesium-protoporphyrin IX 13-monomethyl ester -> H+ + Nicotinamide adenine dinucleotide phosphate - reduced + 13(1)-Oxo-magnesium-protoporphyrin IX 13-monomethyl ester  (cytosol)

19. magnesium-protoporphyrin-IX 13-monomethyl ester,NADPH_oxygen oxidoreductase (hydroxylating) (MPOMC1), EC 1.14.13.81
   H+ + O2 + Nicotinamide adenine dinucleotide phosphate - reduced + Magnesium protoporphyrin monomethyl ester -> H2O + Nicotinamide adenine dinucleotide phosphate + 13(1)-Hydroxy-magnesium-protoporphyrin IX 13-monomethyl ester  (cytosol)